Pathway: Polyketide sugar unit biosynthesis - Yersinia pseudotuberculosis ATCC 6904
KEGG pathway ypq00523
Organism: Yersinia pseudotuberculosis ATCC 6904 (Prokaryotes > Bacteria > Enterobacteria > Yersinia)
Genes are placed on KEGG's reference pathway by orthology. The organism may not use every step.
Class: Metabolism > Metabolism of terpenoids and polyketides

## dTDP-L-Rha biosynthesis, Glc-1P => dTDP-L-Rha (module M00793, partly present)
Step 1: D-Glucose 1-phosphate => dTDP-glucose. dTTP + D-Glucose 1-phosphate <=> Diphosphate + dTDP-glucose (R02328, EC 2.7.7.24). Catalysed by glucose-1-phosphate thymidylyltransferase: rfbA (DJ40_2251).
Step 2: dTDP-glucose => dTDP-4-oxo-6-deoxy-D-glucose. dTDP-glucose <=> dTDP-4-oxo-6-deoxy-D-glucose + H2O (R06513, EC 4.2.1.46). Catalysed by dTDP-glucose 4,6-dehydratase: rfbB (DJ40_2252).
Step 3: dTDP-4-oxo-6-deoxy-D-glucose => dTDP-4-dehydro-beta-L-rhamnose. Reaction R06514. No gene is listed for this step.
Step 4: dTDP-4-dehydro-beta-L-rhamnose => dTDP-L-rhamnose. Reaction R02777. No gene is listed for this step.
